Citrate cycle (TCA cycle) in an organism or community that the file does not name
Subsystem of L_rhamnosus_GG (RLChang-Lab/iGR413-LGG), a genome-scale metabolic model of an organism or community that the file does not name. It holds 3 reactions and 2 genes.

- Bicarbonate + Pyruvate + ATP => H+ + Oxaloacetate + ADP + Phosphate in the cytoplasm. Pyruvate carboxylase (EC 6.4.1.1), no gene assigned.
- Oxaloacetate + ATP => CO2 + Phosphoenolpyruvate + ADP in the cytoplasm. Phosphoenolpyruvate carboxykinase (EC 4.1.1.49), encoded by LGG_01876.
- L-Malate <=> H2O + Fumarate in the cytoplasm. Fumarase (EC 4.2.1.2), encoded by LGG_02872.